Path2Models BMID000000141882: C5-Branched dibasic acid metabolism
Organism: Bacteroides salanitronis (strain DSM 18170 / JCM 13567 / BL78)
4 reactions and 9 genes.
The model assigns no subsystems; reactions are grouped by the KEGG pathway of their KEGG reaction, so a group may be only a fragment of its pathway. Arrows are two-way because the pipeline did not curate directions.

1. R03898 (MNXR15483_i), EC 4.2.1.35
   H2O + citraconate(2-) <-> D-erythro-3-methylmalate(2-)  (intracellular)
   Genes: Bacsa_2894 or Bacsa_2895

2. (2R,3S)-3-methylmalate:NAD+ oxidoreductase (MNXR14719_i), EC 1.1.1.85, 1.1.1.n5
   NADH(2-) + CO(2) + 2-oxobutanoate <-> D-erythro-3-methylmalate(2-) + NAD(+)  (intracellular)
   Genes: Bacsa_2897

3. (R)-2-Methylmalate hydro-lyase (MNXR7636_i), EC 4.2.1.35
   H2O + citraconate(2-) <-> D-citramalate(2-)  (intracellular)
   Genes: Bacsa_2894 or Bacsa_2895

4. pyruvate:pyruvate acetaldehydetransferase (decarboxylating) (MNXR392_i), EC 2.2.1.6, 4.1.3.18
   H(+) + 2 pyruvate <-> CO(2) + 2-acetyllactate  (intracellular)
   Genes: Bacsa_0837 or Bacsa_0838 or MetaCyc_GHA0_779_MONOMER or MetaCyc_GHA0_944_MONOMER or MetaCyc_GHA0_945_MONOMER or MetaCyc_GHA0_1956_MONOMER